Gut microbiome atlas model msp_1263c: Reactions with no subsystem (part 2 of 3)
Organism: Prevotella sp. UBA641 (metagenomic species pangenome msp_1263c)
448 reactions.

144. Lysophospholipase L1 (2-acylglycerophosphotidate, n-C16:1) (periplasm) (rxn08800), EC 3.1.1.5
   H2O + 1-hexadec-9-enoyl-sn-glycerol 3-phosphate → H+ + Glycerol-3-phosphate + hexadecenoate  (cytosol)

145. glycerol-3-phosphate acyltransferase (C18:0) (rxn08551), EC 2.3.1.15
   Glycerol-3-phosphate + Octadecanoyl-ACP → ACP + 1-octadecanoyl-sn-glycerol 3-phosphate  (cytosol)

146. 1-octadecanoyl-sn-glycerol 3-phosphate O-acyltransferase (n-C18:0) (rxn08088), EC 2.3.1.51
   Octadecanoyl-ACP + 1-octadecanoyl-sn-glycerol 3-phosphate → ACP + 1,2-dioctadecanoyl-sn-glycerol 3-phosphate  (cytosol)

147. Lysophospholipase L1 (2-acylglycerophosphotidate, n-C18:0) (periplasm) (rxn08801), EC 3.1.1.5
   H2O + 1-octadecanoyl-sn-glycerol 3-phosphate → H+ + Glycerol-3-phosphate + ocdca  (cytosol)

148. palmitoyl-glycerol-3-phosphate O-acyltransferase (rxn10202), EC 2.3.1.15
   Glycerol-3-phosphate + Palmitoyl-CoA → CoA + 1-hexadecanoyl-sn-glycerol 3-phosphate  (cytosol)

149. palmitoyl-1-acylglycerol-3-phosphate O-acyltransferase (rxn10211), EC 2.3.1.51
   Palmitoyl-CoA + 1-hexadecanoyl-sn-glycerol 3-phosphate → CoA + 1,2-dihexadecanoyl-sn-glycerol 3-phosphate  (cytosol)

150. myristoyl-glycerol-3-phosphate O-acyltransferase (rxn10203), EC 2.3.1.15
   Glycerol-3-phosphate + Myristoyl-CoA → CoA + 1-tetradecanoyl-sn-glycerol 3-phosphate  (cytosol)

151. myristoyl-1-acylglycerol-3-phosphate O-acyltransferase (rxn10212), EC 2.3.1.51
   Myristoyl-CoA + 1-tetradecanoyl-sn-glycerol 3-phosphate → CoA + 1,2-ditetradecanoyl-sn-glycerol 3-phosphate  (cytosol)

152. isoheptadecanoyl-glycerol-3-phosphate O-acyltransferase (rxn10205), EC 2.3.1.15
   Glycerol-3-phosphate + fa11coa → CoA + 1-isoheptadecanoyl-sn-glycerol 3-phosphate  (cytosol)

153. isoheptadecanoyl-1-acylglycerol-3-phosphate O-acyltransferase (rxn10214), EC 2.3.1.51
   fa11coa + 1-isoheptadecanoyl-sn-glycerol 3-phosphate → CoA + 1,2-diisoheptadecanoyl-sn-glycerol 3-phosphate  (cytosol)

154. anteisoheptadecanoyl-glycerol-3-phosphate O-acyltransferase (rxn10206), EC 2.3.1.15
   Glycerol-3-phosphate + fa12coa → CoA + 1-anteisoheptadecanoyl-sn-glycerol 3-phosphate  (cytosol)

155. anteisoheptadecanoyl-1-acylglycerol-3-phosphate O-acyltransferase (rxn10215), EC 2.3.1.51
   fa12coa + 1-anteisoheptadecanoyl-sn-glycerol 3-phosphate → CoA + 1,2-dianteisoheptadecanoyl-sn-glycerol 3-phosphate  (cytosol)

156. isotetradecanoyl-glycerol-3-phosphate O-acyltransferase (rxn10207), EC 2.3.1.15
   Glycerol-3-phosphate + fa1coa → CoA + 1-isotetradecanoyl-sn-glycerol 3-phosphate  (cytosol)

157. isotetradecanoyl-1-acylglycerol-3-phosphate O-acyltransferase (rxn10216), EC 2.3.1.51
   fa1coa + 1-isotetradecanoyl-sn-glycerol 3-phosphate → CoA + 1,2-diisotetradecanoyl-sn-glycerol 3-phosphate  (cytosol)

158. isopentadecanoyl-glycerol-3-phosphate O-acyltransferase (rxn10208), EC 2.3.1.15
   Glycerol-3-phosphate + fa3coa → CoA + 1-isopentadecanoyl-sn-glycerol 3-phosphate  (cytosol)

159. isopentadecanoyl-1-acylglycerol-3-phosphate O-acyltransferase (rxn10217), EC 2.3.1.51
   fa3coa + 1-isopentadecanoyl-sn-glycerol 3-phosphate → CoA + 1,2-diisopentadecanoyl-sn-glycerol 3-phosphate  (cytosol)

160. anteisopentadecanoyl-glycerol-3-phosphate O-acyltransferase (rxn10209), EC 2.3.1.15
   Glycerol-3-phosphate + fa4coa → CoA + 1-anteisopentadecanoyl-sn-glycerol 3-phosphate  (cytosol)

161. anteisopentadecanoyl-1-acylglycerol-3-phosphate O-acyltransferase (rxn10218), EC 2.3.1.51
   fa4coa + 1-anteisopentadecanoyl-sn-glycerol 3-phosphate → CoA + 1,2-dianteisopentadecanoyl-sn-glycerol 3-phosphate  (cytosol)

162. isohexadecanoyl-glycerol-3-phosphate O-acyltransferase (rxn10210), EC 2.3.1.15
   Glycerol-3-phosphate + fa6coa → CoA + 1-isohexadecanoyl-sn-glycerol 3-phosphate  (cytosol)

163. isohexadecanoyl-1-acylglycerol-3-phosphate O-acyltransferase (rxn10219), EC 2.3.1.51
   fa6coa + 1-isohexadecanoyl-sn-glycerol 3-phosphate → CoA + 1,2-diisohexadecanoyl-sn-glycerol 3-phosphate  (cytosol)

164. fatty-acid-CoA ligase (octadecanoate transport via vectoral Co-A coupling) (rxn08454), EC 6.2.1.3
   ATP + CoA + H+ + ocdca → PPi + AMP + strcoa  (cytosol)

165. stearoyl-1-acylglycerol-3-phosphate O-acyltransferase (rxn10213), EC 2.3.1.51
   strcoa + 1-octadecanoyl-sn-glycerol 3-phosphate → CoA + 1,2-dioctadecanoyl-sn-glycerol 3-phosphate  (cytosol)

166. fatty-acid-CoA ligase (hexadecenoate transport via vectoral Co-A coupling) (rxn08453), EC 6.2.1.3
   ATP + CoA + H+ + hexadecenoate → PPi + AMP + Hexadecenoyl-CoA  (cytosol)

167. fatty-acid-CoA ligase (octadecenoate transport via vectoral Co-A coupling) (rxn08455), EC 6.2.1.3
   ATP + CoA + H+ + octadecenoate → PPi + AMP + Octadecenoyl-CoA  (cytosol)

168. Lysophospholipase L1 (2-acylglycerophosphotidate, n-C14:1) (periplasm) (rxn08798), EC 3.1.1.5
   H2O + 1-tetradec-7-enoyl-sn-glycerol 3-phosphate → H+ + Glycerol-3-phosphate + tetradecenoate  (cytosol)

169. fatty-acid-CoA ligase (tetradecenoate transport via vectoral Co-A coupling) (rxn08451), EC 6.2.1.3
   ATP + CoA + H+ + tetradecenoate → PPi + AMP + Tetradecenoyl-CoA  (cytosol)

170. 1-tetradecanoyl-sn-glycerol 3-phosphate O-acyltransferase (n-C12:0) (rxn08083), EC 2.3.1.51
   Dodecanoyl-ACP + 1-dodecanoyl-sn-glycerol 3-phosphate → ACP + 1,2-didodecanoyl-sn-glycerol 3-phosphate  (cytosol)

171. Lysophospholipase L1 (2-acylglycerophosphotidate, n-C12:0) (periplasm) (rxn08796), EC 3.1.1.5
   H2O + 1-dodecanoyl-sn-glycerol 3-phosphate → H+ + Glycerol-3-phosphate + ddca  (cytosol)

172. fatty-acid-CoA ligase (dodecanoate transport via vectoral Co-A coupling) (rxn08449), EC 6.2.1.3
   ATP + CoA + H+ + ddca → PPi + AMP + Lauroyl-CoA  (cytosol)

173. Glycerone phosphate phosphohydrolase (alkaline optimum) (rxn00743), EC 3.1.3.1
   H2O + Glycerone-phosphate → Phosphate + H+ + Glycerone  (cytosol)

174. sn-Glycero-3-phospho-1-inositol glycerophosphohydrolase (rxn00889), EC 3.1.4.44, 3.1.4.46
   H2O + sn-glycero-3-Phospho-1-inositol → Glycerol-3-phosphate + L-Inositol  (cytosol)

175. 5-Methyltetrahyfrofolate:(acceptor) oxidoreductase (rxn00909), EC 1.5.1.20, 1.7.99.5
   5-10-Methylenetetrahydrofolate + FADH2 ⇌ FAD + 5-Methyltetrahydrofolate  (cytosol)

176. Phenol sulfate sulfohydrolase (rxn00925), EC 3.1.6.1
   H2O + Arylsulfate → Sulfate + H+ + Phenol  (cytosol)

177. Sulfate adenyltransferase (rxn09240), EC 2.7.7.4
   H2O + ATP + GTP + Sulfate → Phosphate + PPi + GDP + APS  (cytosol)

178. S-(5-deoxy-D-ribos-5-yl)-L-homocysteine homocysteine-lyase (rxn00955), EC 4.4.1.21
   H2O + S-Ribosylhomocysteine → D-Ribose + Homocysteine  (cytosol)

179. citrate hydro-lyase (rxn00973), EC 4.2.1.3
   Citrate ⇌ Isocitrate  (cytosol)

180. Lactose 6-phosphate galactohydrolase (rxn01228), EC 3.2.1.23
   H2O + Lactose-6-phosphate → Phosphate + H+ + LACT  (cytosol)

181. Lactose galactohydrolase (rxn00816), EC 3.2.1.108, 3.2.1.23
   H2O + LACT → D-Glucose + Galactose  (cytosol)

182. Amylomaltase (maltohexaose) (rxn08129), EC 2.4.1.25
   Maltose + Maltohexaose ⇌ D-Glucose + Maltoheptaose  (cytosol)

183. Glucokinase (rxn09502), EC 2.7.1.2
   ATP + D-Glucose → ADP + beta-D-Glucose 6-phosphate  (cytosol)

184. beta-glucosidase (methyl-alpha-D-glucoside) (rxn09978), EC 3.2.1.21
   H2O + alpha-Methyl-D-glucoside ⇌ D-Glucose + Methanol  (cytosol)

185. beta-glucosidase (rxn09979), EC 3.2.1.21
   H2O + beta-Methylglucoside ⇌ D-Glucose + Methanol  (cytosol)

186. Hydorogen-peroxide:hydrogen-peroxide oxidoreductase (rxn00427), EC 1.11.1.6, 1.11.1.7
   H2O2 + Methanol → 2 H2O + Formaldehyde  (cytosol)

187. Protein-L-glutamate-O4-methyl-ester acylhydrolase (rxn06196), EC 3.1.1.61
   H2O + Protein glutamate methyl ester ⇌ H+ + Methanol + Protein glutamate  (cytosol)

188. S-Adenosyl-L-methionine:protein-L-glutamate O-methyltransferase (rxn06195), EC 2.1.1.80
   S-Adenosyl-L-methionine + Protein glutamate → S-Adenosyl-homocysteine + Protein glutamate methyl ester  (cytosol)

189. aldose-1-epimerase (rxn08582), EC 5.1.3.3
   beta D-Galactose ⇌ Galactose  (cytosol)

190. butanoate:NAD+ delta2-oxidoreductase (rxn01237), EC 1.3.1.31
   NADH + H+ + 2-Butenoate → NAD + Butyrate  (cytosol)

191. N-Acyl-O-acetylneuraminate O-acetylesterase (rxn01321), EC 3.1.1.53
   H2O + N-Acetyl-O-acetylneuraminate → Acetate + H+ + Neu5Ac  (cytosol)

192. N-Sulfo-D-glucosamine sulfohydrolase (rxn01441), EC 3.10.1.1
   H2O + N-Sulfo-D-glucosamine → Sulfate + GLUM  (cytosol)

193. Pyrimidine-5'-nucleotide phosphoribo(deoxyribo)hydrolase (rxn01562), EC 3.2.2.10
   H2O + Pyrimidine 5'-nucleotide → 3 H+ + ribose-5-phosphate + Pyrimidine  (cytosol)

194. Pyrimidine-nucleoside:orthophosphate alpha-D-ribosyltransferase (rxn01650), EC 2.4.2.2
   Phosphate + N-D-Ribosylpyrimidine ⇌ Pyrimidine + Ribose 1-phosphate  (cytosol)

195. Purine nucleoside:orthophosphate ribosyltransferase (rxn01684), EC 2.4.2.1
   Phosphate + H+ + Nebularine ⇌ Purine + Ribose 1-phosphate  (cytosol)

196. Shikimate:NADP+ 5-oxidoreductase (rxn01741), EC 1.1.1.25
   NADPH + H+ + 5-Dehydroshikimate → NADP + Shikimate  (cytosol)

197. 2-Acyl-sn-glycero-3-phosphocholine acylhydrolase (rxn01982), EC 3.1.1.5
   H2O + 3-Lysolecithin → Carboxylic acid + H+ + Glycerophosphocholine  (cytosol)

198. D-O-Phosphoserine phosphohydrolase (rxn02046), EC 3.1.3.3
   H2O + D-O-Phosphoserine → Phosphate + H+ + D-Serine  (cytosol)

199. dTDPglucose 4-epimerase (rxn02138), EC 5.1.3.2
   dTDPglucose ⇌ dTDP-galactose  (cytosol)

200. 2-Acetolactate methylmutase (rxn02187), EC 5.4.99.3, 1.1.1.86
   2-Oxo-3-hydroxyisovalerate → ALCTT  (cytosol)

201. 3'-Ribonucleotide phosphohydrolase (rxn02195), EC 3.1.3.6
   H2O + 3'-Ribonucleotide → Phosphate + H+ + Ribonucleoside  (cytosol)

202. Nucleoside-2',3'-cyclic-phosphate 3'-nucleotidohydrolase (rxn02454), EC 3.1.4.16
   H2O + 2',3'-Cyclic nucleotide → Nucleoside 3'-phosphate  (cytosol)

203. Galactosylglycerol galactohydrolase (rxn02581), EC 3.2.1.23
   H2O + Galactosylglycerol → Glycerol + Galactose  (cytosol)

204. (S,S)-Butane-2,3-diol:NAD+ oxidoreductase (rxn02632), EC 1.1.1.76
   NAD + (S,S)-2,3-Butanediol ⇌ NADH + H+ + (S)-Acetoin  (cytosol)

205. Digalactosylceramide galactohydrolase (rxn02822), EC 3.2.1.22
   H2O + Digalactosylceramide → Galactose + Cerebroside  (cytosol)

206. L-Glutaminyl-peptide gamma-gluramyltransferase (cyclizing) (rxn02849), EC 2.3.2.5
   H+ + L-Glutaminyl-peptide → NH3 + 5-Oxoprolyl-peptide  (cytosol)

207. N-Acetylmuramoyl-Ala amidohydrolase (rxn02875), EC 3.5.1.28
   H2O + N-Acetylmuramoyl-Ala ⇌ L-Alanine + N-Acetyl-D-muramoate  (cytosol)

208. N-Acetylmuramoyl-Ala amidohydrolase (rxn14346), EC 3.5.1.28
   H2O + N-Acetylmuramoyl-Ala ⇌ L-Alanine + N-Acetylmuramate  (cytosol)

209. O-Succinylbenzoyl-CoA 1,4-dihydroxy-2-naphthoate-lyase (rxn02898), EC 4.1.3.36
   Succinylbenzoyl-CoA → CoA + 1-4-Dihydroxy-2-naphthoate  (cytosol)

210. Trihexosylceramide N-acetylhexosaminohydrolase (rxn02922), EC 3.2.1.52
   H2O + Globoside → N-Acetyl-D-chondrosamine + Trihexosylceramide  (cytosol)

211. 3-Phospho-D-erythronate hydro-lyase (rxn02936), EC 4.2.1.11
   3-Phospho-D-erythronate ⇌ H2O + Phosphoenol-4-deoxy-3-tetrulosonate  (cytosol)

212. (S)-4-Amino-5-oxopentanoate:NADP+ 5-oxidoreductase (rxn02990), EC 1.2.1.41
   NADP + Phosphate + L-Glutamate1-semialdehyde ⇌ NADPH + L-Glutamyl 1-phosphate  (cytosol)

213. Androstan-3alpha,17beta-diol:NAD+ oxidoreductase (rxn03008), EC 1.1.1.53
   NADH + H+ + Androstanolone → NAD + Androstan-3alpha,17beta-diol  (cytosol)

214. Glycodeoxycholate amidohydrolase (rxn03094), EC 3.5.1.24
   H2O + Glycodeoxycholate ⇌ Glycine + Deoxycholate  (cytosol)

215. thiazole phosphate synthesis (xylulose 5-phosphate), yeast-specific (rxn09631)
   Glycine + H+ + L-Cysteine + D-Xylulose5-phosphate + O-Acetyl-L-homoserine → 3 H2O + CO2 + NH3 + Pyruvate + Acetate + GABA + 4-Methyl-5--2-phosphoethyl-thiazole  (cytosol)

216. Taurodeoxycholate amidohydrolase (rxn03095), EC 3.5.1.24
   H2O + Taurodeoxycholate ⇌ Taurine + Deoxycholate  (cytosol)

217. 1-(1-Alkenyl)-sn-glycero-3-phosphocholine acylhydrolase (rxn03102), EC 3.1.1.5
   H2O + 1-Alkenylglycerophosphocholine → H+ + Glycerophosphocholine + Alkenate  (cytosol)

218. ATP:L-methione S-adenosyltransferase (rxn03264), EC 2.5.1.6
   H2O + ATP + Selenomethionine ⇌ Phosphate + PPi + Se-Adenosylselenomethionine  (cytosol)

219. dTDP-6-deoxy-L-mannose:NADP+ 4-oxidoreductase (rxn03269), EC 1.1.1.133
   NADPH + H+ + GDP-4-oxo-L-rhamnose → NADP + GDP-L-rhamnose  (cytosol)

220. Se-Adenosylselenohomocysteine hydrolase (rxn03378), EC 3.3.1.1
   H2O + Se-Adenosylselenohomocysteine ⇌ Adenosine + Selenohomocysteine  (cytosol)

221. Undecaprenyl-diphospho-N-acetylmuramoyl-(N-acetylglucosamine)- (rxn03409), EC 6.3.1.2
   ATP + NH3 + Undecaprenyl-diphospho-N-acetylmuramoyl--N-acetylglucosamine-L-ala-D-glu-meso-2-6-diaminopimeloyl-D-ala-D-ala → ADP + Phosphate + H+ + Undecaprenyl-diphospho-N-acetylmuramoyl-(N-acetylglucosamine)-L-alanyl-D-glutaminyl-meso-2,6-diaminopimeloyl-D-alanyl-D-alanine  (cytosol)

222. Gal-beta1->3GalNAc-beta1->4Gal-beta1->4Glc-beta1->1'Cer (rxn03462), EC 3.2.1.23
   H2O + GA1 → Galactose + GA2  (cytosol)

223. beta-D-Galactosyl-1,4-beta-D-glucosylceramide (rxn02495), EC 3.2.1.52
   H2O + GA2 → N-Acetyl-D-chondrosamine + LacCer  (cytosol)

224. Acylneuraminyl hydrolase (rxn03465), EC 3.2.1.18
   H2O + GQ1 → Neu5Ac + GT1b  (cytosol)

225. rxn03467, EC 3.2.1.18
   H2O + GT1b → Neu5Ac + GD1b  (cytosol)

226. trans-hexaprenyltranstransferase (rxn03891), EC 2.5.1.30
   Isopentenyldiphosphate + all-trans-Hexaprenyl diphosphate → PPi + all-trans-Heptaprenyl diphosphate  (cytosol)

227. rxn12008, EC 2.5.1.-
   Isopentenyldiphosphate + all-trans-Heptaprenyl diphosphate → PPi + Farnesylfarnesylgeraniol  (cytosol)

228. (E)-octaprenyl-diphosphate:isopentenyl-diphosphate (rxn05028), EC 2.5.1.11
   Isopentenyldiphosphate + Farnesylfarnesylgeraniol → PPi + Solanesyl diphosphate  (cytosol)

229. (E)-nonaprenyl-diphosphate:isopentenyl-diphosphatenonaprenyltranstransferase (rxn14012), EC 2.5.1.-
   Isopentenyldiphosphate + Solanesyl diphosphate → PPi + all trans Decaprenyl diphosphate  (cytosol)

230. di-trans,poly-cis-decaprenyl-diphosphate:isopentenyl-diphosphate (rxn05030), EC 2.5.1.31
   Isopentenyldiphosphate + all trans Decaprenyl diphosphate → PPi + Bactoprenyl diphosphate  (cytosol)

231. murein polymerizing transglycosylase 2 (three linked units) (rxn08958)
   Undecaprenyl-diphospho-N-acetylmuramoyl--N-acetylglucosamine-L-ala-D-glu-meso-2-6-diaminopimeloyl-D-ala-D-ala + two linked disacharide pentapeptide murein units (uncrosslinked, middle of chain) ⇌ Bactoprenyl diphosphate + three linked disacharide pentapeptide murein units (uncrosslinked, middle of chain)  (cytosol)

232. murein crosslinking transpeptidase 1A:(A2pm->D-ala) (periplasm) (rxn08889)
   three linked disacharide pentapeptide murein units (uncrosslinked, middle of chain) ⇌ 2 D-Alanine + three disacharide linked murein units (pentapeptide crosslinked tetrapeptide (A2pm->D-ala) tetrapeptide corsslinked tetrapeptide (A2pm->D-ala)) (middle of chain)  (cytosol)

233. murein D,D-carboxypeptidase (murein5px4p) (periplasm) (rxn08890), EC 3.4.16.4
   H2O + two disacharide linked murein units, pentapeptide crosslinked tetrapeptide (A2pm->D-ala) (middle of chain) ⇌ D-Alanine + two disacharide linked murein units, tetrapeptide corsslinked tetrapeptide (A2pm->D-ala) (middle of chain)  (cytosol)

234. murein D,D-carboxypeptidase (murein5px4px4p) (periplasm) (rxn08891), EC 3.4.16.4
   H2O + three disacharide linked murein units (pentapeptide crosslinked tetrapeptide (A2pm->D-ala) tetrapeptide corsslinked tetrapeptide (A2pm->D-ala)) (middle of chain) ⇌ D-Alanine + three disacharide linked murein units (tetrapeptide crosslinked tetrapeptide (A2pm->D-ala) & tetrapeptide corsslinked tetrapeptide (A2pm->D-ala)) (middle of chain)  (cytosol)

235. murein D,D-carboxypeptidase (murein5p5p) (periplasm) (rxn08892), EC 3.4.16.4
   H2O + two linked disacharide pentapeptide murein units (uncrosslinked, middle of chain) ⇌ D-Alanine + two linked disacharide pentapeptide and tetrapeptide murein units (uncrosslinked, middle of chain)  (cytosol)

236. murein D,D-carboxypeptidase (murein5p4p) (periplasm) (rxn08893), EC 3.4.16.4
   H2O + two linked disacharide pentapeptide and tetrapeptide murein units (uncrosslinked, middle of chain) ⇌ D-Alanine + two linked disacharide tetrapeptide murein units (uncrosslinked, middle of chain)  (cytosol)

237. murein D,D-carboxypeptidase (murein5p3p) (periplasm) (rxn08894), EC 3.4.16.4
   H2O + two linked disacharide pentapeptide and tripeptide murein units (uncrosslinked, middle of chain) ⇌ D-Alanine + two linked disacharide tetrapeptide and tripeptide murein units (uncrosslinked, middle of chain)  (cytosol)

238. murein L,D-carboxypeptidase (murein4p3p) (periplasm) (rxn08929), EC 3.4.17.13
   H2O + two linked disacharide tetrapeptide and tripeptide murein units (uncrosslinked, middle of chain) ⇌ D-Alanine + two linked disacharide tripeptide murein units (uncrosslinked, middle of chain)  (cytosol)

239. murein D,D-endopeptidase (murein5px4p) (periplasm) (rxn08897)
   H2O + two disacharide linked murein units, pentapeptide crosslinked tetrapeptide (A2pm->D-ala) (middle of chain) ⇌ two linked disacharide pentapeptide and tetrapeptide murein units (uncrosslinked, middle of chain)  (cytosol)

240. L-serine:NADP+ 3-oxidoreductase (rxn04137), EC 1.1.1.276
   NADPH + H+ + 2-Aminomalonate semialdehyde → NADP + L-Serine  (cytosol)

241. 2,3-Dihydroxybenzoate:L-serine ligase (rxn01097), EC 6.3.2.14
   ATP + L-Serine + 2,3-Dihydroxybenzoate → ADP + Phosphate + H+ + 2,3-Dihydroxy-N-benzoyl-L-serine  (cytosol)

242. 2,3-Dihydroxybenzoate:L-serine ligase (rxn01098), EC 6.3.2.14
   ATP + L-Serine + 2,3-Dihydroxybenzoate → PPi + AMP + 2,3-Dihydroxy-N-benzoyl-L-serine  (cytosol)

243. Phosphatidylserine syntase (Ecoli) (rxn10111), EC 2.7.8.8
   L-Serine + CDP-diacylglycerol → CMP + phosphatidylserine (Ecoli)  (cytosol)

244. Phosphatidylserine decarboxylase (Ecoli) (rxn10110), EC 4.1.1.65
   H+ + phosphatidylserine (Ecoli) → CO2 + Phosphatidylethanolamine (Ecoli)  (cytosol)

245. methylamine:oxygen oxidoreductase (deaminating) (copper-containing) (rxn04140), EC 1.4.3.6, 1.4.3.21
   H2O + O2 + Methanamine → NH3 + H2O2 + Formaldehyde  (cytosol)

246. rxn04866, EC 1.1.1.271
   NADPH + H+ + GDP-4-keto-6-L-deoxygalactose → NADP + GDP-L-fucose  (cytosol)

247. 5'-ribonucleotide phosphohydrolase (rxn05050), EC 3.1.3.5
   H2O + 5'-Ribonucleotide → Phosphate + H+ + Ribonucleoside  (cytosol)

248. FACOAL140(ISO) (rxn05247), EC 6.2.1.3
   ATP + CoA + H+ + fa1 → PPi + AMP + fa1coa  (cytosol)

249. FACOAL150(anteiso) (rxn05248), EC 6.2.1.3
   ATP + CoA + H+ + fa4 → PPi + AMP + fa4coa  (cytosol)

250. FACOAL150(ISO) (rxn05249), EC 6.2.1.3
   ATP + CoA + H+ + fa3 → PPi + AMP + fa3coa  (cytosol)

251. FACOAL160(ISO) (rxn05250), EC 6.2.1.3
   ATP + CoA + H+ + fa6 → PPi + AMP + fa6coa  (cytosol)

252. FACOAL170(anteiso) (rxn05251), EC 6.2.1.3
   ATP + CoA + H+ + fa12 → PPi + AMP + fa12coa  (cytosol)

253. FACOAL170(ISO) (rxn05252), EC 6.2.1.3
   ATP + CoA + H+ + fa11 → PPi + AMP + fa11coa  (cytosol)

254. Dinucleotide nucleotidohydrolase (rxn05763), EC 3.6.1.9
   H2O + Dinucleotide → 2 Mononucleotide  (cytosol)

255. rxn05778, EC 1.4.1.1, 1.4.1.2, 1.4.1.3, 1.4.1.4, 1.4.1.5, 1.4.1.7, 1.4.1.8, 1.4.1.9, 1.4.1.10, 1.4.1.12, 1.4.1.15, 1.4.1.19, 1.4.1.20
   NADH + NH3 + 2-Oxo acid → H2O + NAD + alpha-Amino acid  (cytosol)

256. rxn05779, EC 1.4.1.1, 1.4.1.2, 1.4.1.3, 1.4.1.4, 1.4.1.5, 1.4.1.7, 1.4.1.8, 1.4.1.9, 1.4.1.10, 1.4.1.12, 1.4.1.15, 1.4.1.19, 1.4.1.20
   NADPH + NH3 + 2-Oxo acid → H2O + NADP + alpha-Amino acid  (cytosol)

257. 3-Acylpyruvate acylhydrolase (rxn05856), EC 3.7.1.5
   H2O + 3-Acylpyruvate → Pyruvate + Carboxylic acid + H+  (cytosol)

258. Orthophosphoric-monoester phosphohydrolase (alkaline optimum) (rxn05874), EC 3.1.3.1, 3.1.3.2
   H2O + Phosphate monoester → Phosphate + Alcohol + H+  (cytosol)

259. Carboxylic-ester hydrolase (rxn05878), EC 3.1.1.1
   H2O + Carboxylic ester → Carboxylic acid + Alcohol + H+  (cytosol)

260. L-Histidinal:NAD+ oxidoreductase (rxn05934), EC 1.1.1.23
   2 NADH + H+ + L-Histidine → H2O + 2 NAD + L-Histidinal  (cytosol)

261. 2-Lysophosphatidylcholine acylhydrolase (rxn05962), EC 3.1.1.5
   2 H2O + Lecithin → 2 Carboxylic acid + 2 H+ + Glycerophosphocholine  (cytosol)

262. RCH2NH2:oxygen oxidoreductase(deaminating)(flavin-containing) (rxn06056), EC 1.4.3.4, 1.4.3.6, 1.4.3.21
   H2O + O2 + H+ + RCH2NH2 → NH3 + H2O2 + RCHO  (cytosol)

263. NADH:ubiquinone oxidoreductase (rxn06108), EC 1.6.5.3
   NADH + H+ + Q → NAD + QH2  (cytosol)

264. Protein-tyrosine-phosphate phosphohydrolase (rxn06182), EC 3.1.3.48
   H2O + Protein tyrosine phosphate → Phosphate + H+ + Protein tyrosine  (cytosol)

265. ATP:protein-L-histidine N(pi)-phosphotransferase (rxn06197), EC 2.7.13.1
   ADP + H+ + Protein N-pros-phosphohistidine → ATP + Protein histidine  (cytosol)

266. rxn06285, EC 2.1.1.72
   S-Adenosyl-L-methionine + DNA adenine → S-Adenosyl-homocysteine + H+ + DNA 6-methylaminopurine  (cytosol)

267. tRNA-uridine uracilmutase (rxn06298), EC 5.4.99.12
   tRNA uridine → tRNA pseudouridine  (cytosol)

268. alpha-L-fucoside fucohydrolase (rxn06328), EC 3.2.1.51
   H2O + alpha-L-Fucoside → Alcohol + L-Fucose  (cytosol)

269. ADP-D-ribosyl-[dinitrogen reductase] ADPribosylhydrolase (rxn06381), EC 3.2.2.24
   H2O + ADP-D-ribosyl-[dinitrogen reductase] ⇌ ADP-D-ribose + [Dinitrogen reductase]  (cytosol)

270. rxn06394, EC 3.2.1.18
   H2O + GM3 → Neu5Ac + LacCer  (cytosol)

271. donor:hydrogen-peroxide oxidoreductase (rxn06406), EC 1.11.1.7, 1.11.1.16
   H2O2 + Donor ⇌ 2 H2O + Oxidized donor  (cytosol)

272. tRNA-guanine:queuine tRNA-ribosyltransferase (rxn06485), EC 2.4.2.29
   Base Q + tRNA guanine → H+ + Guanine + tRNA queuine  (cytosol)

273. Monoamide of a dicarboxylic acid amidohydrolase (rxn06489), EC 3.5.1.3
   H2O + Monoamide of a dicarboxylic acid → NH3 + Dicarboxylate  (cytosol)

274. (S)-2-haloacid halidohydrolase (rxn06500), EC 3.8.1.2, 3.8.1.10
   H2O + (S)-2-Haloacid ⇌ 2 H+ + Halide + (R)-2-Hydroxyacid  (cytosol)

275. Monocarboxylic acid amide amidohydrolase (rxn06522), EC 3.5.1.4
   H2O + Monocarboxylic acid amide → NH3 + Carboxylic acid  (cytosol)

276. NADH:protein-disulfide oxidoreductase (rxn06525), EC 1.8.1.8
   NAD + Protein dithiol → NADH + H+ + Protein disulfide  (cytosol)

277. NADPH:protein-disulfide oxidoreductase (rxn06526), EC 1.8.1.8
   NADP + Protein dithiol ⇌ NADPH + H+ + Protein disulfide  (cytosol)

278. S-(2-Hydroxyacyl)glutathione hydrolase (rxn06584), EC 3.1.2.6
   H2O + S-(2-Hydroxyacyl)glutathione → GSH + 2-Hydroxy carboxylate  (cytosol)

279. arsenate reductase (rxn08171), EC 1.20.4.1
   2 GSH + 2 H+ + Arsenate ⇌ H2O + Oxidized glutathione + Arsenite  (cytosol)

280. Aminoacyl-tRNA aminoacylhydrolase (rxn06624), EC 3.1.1.29
   H2O + N-Substituted aminoacyl-tRNA → H+ + tRNA + N-Substituted amino acid  (cytosol)

281. Digalactosyl-diacylglycerol galactohydrolase (rxn06701), EC 3.2.1.22
   H2O + DGDG → Galactose + MGDG  (cytosol)

282. Biotin:apo-[acetyl-CoA:carbondioxide ligase (ADP-forming)] ligase (rxn06726), EC 6.3.4.15
   ATP + H+ + BIOT + Apo-[acetyl-CoA carboxylase] → PPi + AMP + Holo-[acetyl-CoA carboxylase]  (cytosol)

283. rxn06760, EC 3.2.1.18
   H2O + GD1a → Neu5Ac + GM1  (cytosol)

284. D-Galactosyl-N-acetyl-D-galactosaminyl-(N-acetylneuraminyl)-D- (rxn06751), EC 3.2.1.23
   H2O + GM1 → Galactose + GM2  (cytosol)

285. rxn06752, EC 3.2.1.18
   H2O + GM2 → Neu5Ac + GA2  (cytosol)

286. Formate acetyltransferase-glycine (rxn06768), EC 1.97.1.4
   S-Adenosyl-L-methionine + Dihydroflavodoxin + [Formate C-acetyltransferase]-glycine ⇌ L-Methionine + 5'-Deoxyadenosine + Flavodoxin semiquinone + [Formate C-acetyltransferase]-glycin-2-yl radical  (cytosol)

287. L-methionine:thioredoxin-disulfide S-oxidoreductase (rxn07437), EC 1.8.4.11, 1.8.4.13
   H2O + L-Methionine + trdox ⇌ trdrd + L-Methionine (S)-S-oxide  (cytosol)

288. cysteine synthase (Thiosulfate) (rxn05733), EC 4.2.99.8, 2.5.1.47, 2.5.1.49
   H2S2O3 + O-Acetyl-L-serine + trdrd → Acetate + Sulfite + L-Cysteine + trdox  (cytosol)

289. peptide-L-methionine:thioredoxin-disulfide S-oxidoreductase (rxn06595), EC 1.8.4.11
   H2O + trdox + Peptide-L-methionine ⇌ trdrd + Peptide-L-methionine (S)-S-oxide  (cytosol)

290. 2'-Deoxyribonucleoside diphosphate:oxidized-thioredoxin (rxn06641), EC 1.17.4.1
   trdrd + Ribonucleoside diphosphate → H2O + 2'-Deoxyribonucleoside diphosphate + trdox  (cytosol)

291. peptide-methionine:thioredoxin-disulfide S-oxidoreductase (rxn07438), EC 1.8.4.12
   H2O + trdox + Peptide-L-methionine ⇌ trdrd + Peptide-L-methionine (R)-S-oxide  (cytosol)

292. 2'-Deoxyribonucleoside triphosphate:oxydized-thioredoxin (rxn06648), EC 1.17.4.2
   Ribonucleoside triphosphate + trdrd → H2O + 2'-Deoxyribonucleoside triphosphate + trdox  (cytosol)

293. Cyanoglycoside glucohydrolase (rxn06823), EC 3.2.1.21
   H2O + Cyanoglycoside → D-Glucose + Cyanohydrin  (cytosol)

294. Formyl-L-methionyl peptide amidohydrolase (rxn06947), EC 3.5.1.88
   H2O + Formyl-L-methionyl peptide ⇌ Formate + H+ + Methionyl peptide  (cytosol)

295. rubredoxin:superoxide oxidoreductase (rxn06958), EC 1.15.1.2
   2 H+ + O2- + Reduced rubredoxin ⇌ H2O2 + Oxidized rubredoxin  (cytosol)

296. rxn07056, EC 3.5.1.1, 3.5.1.2, 3.5.1.3, 3.5.1.4, 3.5.1.5, 3.5.1.6, 3.5.1.12, 3.5.1.19, 3.5.1.20, 3.5.1.29, 3.5.1.30, 3.5.1.35, 3.5.1.38, 3.5.1.42, 3.5.1.43, 3.5.1.44
   H2O + Amide → NH3 + Carboxylic acid  (cytosol)

297. rxn07059, EC 3.5.3.5, 3.5.3.6, 3.5.3.9, 3.5.3.12, 3.5.3.13
   NH3 + Amide → H2O + H+ + Amidines  (cytosol)

298. FAD AMP-lyase (cyclic-FMN-forming) (rxn07452), EC 4.6.1.15
   AMP + Riboflavin cyclic-4',5'-phosphate → FAD  (cytosol)

299. protein N6-(octanoyl)lysine:sulfur sulfurtransferase (rxn07581), EC 2.8.1.8
   2 S-Adenosyl-L-methionine + 2 H2S + Protein N6-(octanoyl)lysine → 2 L-Methionine + 2 5'-Deoxyadenosine + Protein N6-(lipoyl)lysine  (cytosol)

300. rxn07846, EC 4.6.1.-
   2 GTP ⇌ 2 PPi + cdiGMP  (cytosol)

301. 3-oxoacyl-[acyl-carrier-protein] reductase (n-C12:1) (rxn07987), EC 1.1.1.100
   NADPH + H+ + 3-oxo-cis-dodec-5-enoyl-[acyl-carrier protein] → NADP + (R)-3-hydroxy-cis-dodec-5-enoyl-[acyl-carrier protein]  (cytosol)

302. 3-oxoacyl-[acyl-carrier-protein] reductase (n-C14:1) (rxn07989), EC 1.1.1.100
   NADPH + H+ + 3-oxo-cis-myristol-7-eoyl-[acyl-carrier protein] → NADP + (R)-3-hydroxy-cis-myristol-7-eoyl-[acyl-carrier protein]  (cytosol)

303. 3-oxoacyl-[acyl-carrier-protein] reductase (n-C16:1) (rxn07991), EC 1.1.1.100
   NADPH + H+ + 3-oxo-cis-palm-9-eoyl-[acyl-carrier protein] → NADP + (R)-3-hydroxy-cis-palm-9-eoyl-[acyl-carrier protein]  (cytosol)